One subsystem of AGORA2 Salmonella enterica subsp enterica serovar Agona str 22 H 04, a genome-scale metabolic model of Salmonella enterica subsp enterica serovar Agona str 22 H 04, version 2.01: 9 reactions and 16 genes.

1. 2-Dehydro-3-deoxy-L-arabinonate hydro-lyase, EC 4.2.1.43
   2-Dehydro-3-deoxy-L-pentonate -> 2,5-Dioxopentanoate + H2O  (cytosol)
   Genes: WP_000048160.1 or SA22_RS22230

2. L-ascorbate 6-phosphate lactonase, EC 3.1.1.-
   L-ascorbate-6-phosphate + H2O -> 3-keto-L-gulonate-6-phosphate + H+  (cytosol)
   Genes: SA22_RS25480

3. galactarate dehydratase, EC 4.2.1.42
   D-Galactarate -> 5-Dehydro-4-deoxy-D-glucarate + H2O  (cytosol)
   Genes: (WP_000739136.1 or SA22_RS14075) or (WP_000697849.1 or SA22_RS22290 or WP_000822143.1 or SA22_RS25745)

4. 5-Dehydro-4-deoxy-D-glucarate hydro-lyase (decarboxylating), irreversible
   5-Dehydro-4-deoxy-D-glucarate + H+ -> 2,5-Dioxopentanoate + CO2 + H2O  (cytosol)
   Genes: WP_000565903.1

5. 5-dehydro-4-deoxyglucarate aldolase, EC 4.1.2.20
   5-Dehydro-4-deoxy-D-glucarate -> 2-Hydroxy-3-oxopropanoate + Pyruvate  (cytosol)
   Genes: SA22_RS14070

6. 2-dehydro-3-deoxyglucarate aldolase (EC 4.1.2.20)
   2-Hydroxy-3-oxopropanoate + Pyruvate <-> 2-Dehydro-3-deoxy-D-glucarate  (cytosol)
   Genes: SA22_RS14070

7. glucarate dehydratase, EC 4.2.1.40
   D-glucarate(2-) -> 5-Dehydro-4-deoxy-D-glucarate + H2O  (cytosol)
   Genes: (SA22_RS07670 or WP_071591117.1 or WP_000107112.1) or WP_000282953.1

8. D-glucarate hydro-lyase, EC 4.2.1.40
   D-glucarate(2-) -> 2-Dehydro-3-deoxy-D-glucarate + H2O  (cytosol)
   Genes: (WP_000107112.1 or WP_071591117.1 or SA22_RS07670) or WP_000282953.1

9. L-Gulono-1,4-lactone lactonohydrolase
   L-gulono-1,4-lactone + H2O <-> L-gulonate + H+  (cytosol)
   Genes: WP_000560527.1

Subsystem: Ascorbate and aldarate metabolism